De Novo Triacylglycerol Biosynthesis TG(i-24:0/a-15:0/i-12:0) (SMP0108102, PW109143)

Organism: Rattus norvegicus
Category: Metabolic

Summary
A triglyceride (TG, triacylglycerol, TAG, or triacylglyceride) is an ester derived from glycerol and three fatty acids. Triglycerides are the main constituents of body fat in humans and other animals, as well as vegetable fat. They are also present in the blood to enable the bidirectional transference of adipose fat and blood glucose from the liver, and are a major component of human skin oils (Wikipedia). De novo biosynthesis of triglycerides is also known as the phosphatidic acid pathway, and it is mainly associated with the liver and adipose tissue. All membrane-localized enzymes are coloured dark green in the image. First, dihydroxyacetone phosphate (or glycerone phosphate) from glycolysis is used by the cytosolic enzyme glycerol-3-phosphate dehydrogenase [NAD(+)] to synthesize sn-glycerol 3-phosphate. Second, the mitochondrial outer membrane enzyme glycerol-3-phosphate acyltransferase esterifies an acyl-group to the sn-1 position of sn-glycerol 3-phosphate to form 1-acyl-sn-glycerol 3-phosphate (lysophosphatidic acid or LPA). The next three steps are localized to the endoplasmic reticulum membrane. The enzyme 1-acyl-sn-glycerol-3-phosphate acyltransferase converts LPA into phosphatidic acid (1,2-diacyl-sn-glycerol 3-phosphate) by esterifying an acyl-group to the sn-2 position of the glycerol backbone. Next, magnesium-dependent phosphatidate phosphatase catalyzes the conversion of phosphatidic acid into diacylglycerol. Last, the enzyme diacylglycerol O-acyltransferase synthesizes triacylglycerol from diacylglycerol and a fatty acyl-CoA.

Proteins
Glycerol-3-phosphate dehydrogenase [NAD(+)] (Gpd1l, D3ZAP9); Glycerol-3-phosphate acyltransferase 2, mitochondrial (Gpat2, D3ZI76); 1-acylglycerol-3-phosphate O-acyltransferase 1; Lipin 2; Diacylglycerol O-acyltransferase 1 (Dgat1, Q9ERM3)

Metabolites
Anteisopentadecanoyl-CoA; Coenzyme A; DG(i-24:0/a-15:0/0:0); Dihydroxyacetone phosphate; Glycerol 3-phosphate; Hydrogen Ion; Isododecanoyl-CoA; Isotetracosanoyl-CoA; LPA(i-24:0/0:0); NAD; NADH; PA(i-24:0/a-15:0); Phosphate; TG(i-24:0/a-15:0/i-12:0); Water

Steps
1. NADH + Dihydroxyacetone phosphate + Hydrogen Ion => NAD + Glycerol 3-phosphate; catalysed by Glycerol-3-phosphate dehydrogenase [NAD(+)], cytoplasmic (Gpd1l)
2. Isotetracosanoyl-CoA + Glycerol 3-phosphate => Coenzyme A + LPA(i-24:0/0:0); catalysed by Glycerol-3-phosphate acyltransferase 2, mitochondrial (Gpat2)
3. Transport: LPA(i-24:0/0:0) [Mitochondrial Outer Membrane] => LPA(i-24:0/0:0) [Endoplasmic Reticulum Membrane]
4. Anteisopentadecanoyl-CoA + LPA(i-24:0/0:0) => Coenzyme A + PA(i-24:0/a-15:0); catalysed by 1-acylglycerol-3-phosphate O-acyltransferase 1
5. PA(i-24:0/a-15:0) + Water => DG(i-24:0/a-15:0/0:0) + Phosphate; catalysed by Lipin 2
6. Isododecanoyl-CoA + DG(i-24:0/a-15:0/0:0) => Coenzyme A + TG(i-24:0/a-15:0/i-12:0); catalysed by Diacylglycerol O-acyltransferase (Dgat1)

Linked pathways
Glycolysis via Dihydroxyacetone phosphate